D-Glutamine and D-glutamate metabolism in an organism or community that the file does not name
Subsystem of bin79.mdl (vicru93/Community-scale-metabolic-modelling-in-AD), a genome-scale metabolic model of an organism or community that the file does not name. It holds 3 reactions and 6 genes.
The model file names no subsystems; reactions are grouped by the subsystem or pathway that their identifiers have in BiGG, VMH, KEGG or MetaCyc, so a group may be only a fragment of its pathway.

reaction | equation | compartment | EC | gene rule | PMID
UDP-N-acetylmuramate:L-alanine ligase (ADP-forming) | ATP + L-Alanine + UDP-MurNAc → ADP + Phosphate + H+ + UDP-N-acetylmuramoyl-L-alanine | cytosol | 6.3.2.8 | bin79.fa_assembly.RAST.CDS.411_mRNA and bin79.fa_assembly.RAST.CDS.411 | -
UDP-N-acetylmuramoyl-L-alanine:D-glutamate ligase(ADP-forming) | ATP + D-Glutamate + UDP-N-acetylmuramoyl-L-alanine → ADP + Phosphate + H+ + UDP-N-acetylmuramoyl-L-alanyl-D-glutamate | cytosol | 6.3.2.9 | bin79.fa_assembly.RAST.CDS.407 and bin79.fa_assembly.RAST.CDS.407_mRNA | -
glutamate racemase | L-Glutamate ⇌ D-Glutamate | cytosol | 5.1.1.3 | bin79.fa_assembly.RAST.CDS.835 and bin79.fa_assembly.RAST.CDS.835_mRNA | -

Genes: bin79.fa_assembly.RAST.CDS.411_mRNA, bin79.fa_assembly.RAST.CDS.411, bin79.fa_assembly.RAST.CDS.407, bin79.fa_assembly.RAST.CDS.407_mRNA, bin79.fa_assembly.RAST.CDS.835, bin79.fa_assembly.RAST.CDS.835_mRNA